C_symbiosum (DriesClose/Validation-PaRMMoSaHN): 5-methoxybenzimidazolyl adenosylcobamide biosynthesis from adenosylcobinamide-GDP
Organism: an organism or community that the file does not name
6 reactions and 2 genes.

1. Nicotinate-nucleotide:dimethylbenzimidazole phospho-D-ribosyltransferase (rxn02897_c0), EC 2.4.2.21
   Nicotinate ribonucleotide + Dimethylbenzimidazole ⇌ H+ + Niacin + alpha-Ribazole 5'-phosphate  (cytosol)
   Genes: NOEMGP_03145

2. alpha-ribazole 5-phosphate phosphatase (rxn03150_c0), EC 3.1.3.73
   H2O + alpha-Ribazole 5'-phosphate → Phosphate + alpha-Ribazole  (cytosol)

3. Adenosylcobalamin 5'-phosphate synthase (rxn03538_c0), EC 2.7.8.26
   alpha-Ribazole + Adenosylcobinamide-GDP ⇌ H+ + GMP + Calomide  (cytosol)
   Genes: NOEMGP_03135

4. Nicotinate-nucleotide 5-hydroxybenzimidazole phosphoribosyltransferase (rxn10582_c0), EC 2.4.2.21
   Nicotinate ribonucleotide + 5-hydroxybenzimidazole → H+ + Niacin + N1-(5-Phospho-alpha-D-ribosyl)-5-hydroxybenzimidazole  (cytosol)
   Genes: NOEMGP_03145

5. adenosylcobinamide-GDP ribazoletransferase (rxn46006_c0), EC 2.7.8.26
   Adenosylcobinamide-GDP + N1-(5-Phospho-alpha-D-ribosyl)-5-hydroxybenzimidazole → H+ + GMP + Coalpha-[alpha-(5-hydroxybenzimidazolyl)]-Cobeta-adenosylcobamide 5'-phosphate  (cytosol)
   Genes: NOEMGP_03135

6. adenosylcobalamin/?-ribazole phosphatase (rxn48494_c0), EC 3.1.3.73
   H2O + Coalpha-[alpha-(5-hydroxybenzimidazolyl)]-Cobeta-adenosylcobamide 5'-phosphate → Phosphate + Coalpha-[alpha-(5-hydroxybenzimidazolyl)]-Cobeta-adenosylcobamide  (cytosol)

Genes: NOEMGP_03145, NOEMGP_03135